Organism: Bos taurus
Category: Metabolic

Reactions and transport:
1. NADH + Dihydroxyacetone phosphate + Hydrogen Ion => NAD + Glycerol 3-phosphate; catalysed by Glycerol-3-phosphate dehydrogenase [NAD(+)], cytoplasmic (GPD1)
2. Stearoyl-CoA + Glycerol 3-phosphate => Coenzyme A + LPA(18:0/0:0); catalysed by Dihydroxyacetone phosphate acyltransferase (GNPAT)
3. Transport: LPA(18:0/0:0) [Mitochondrial Outer Membrane] => LPA(18:0/0:0) [Endoplasmic Reticulum Membrane]
4. LPA(18:0/0:0) + Eicosadienoyl-CoA => Coenzyme A + PA(18:0/20:2(11Z,14Z)); catalysed by 1-acyl-sn-glycerol-3-phosphate acyltransferase alpha (AGPAT1)
5. Water + PA(18:0/20:2(11Z,14Z)) => Phosphate + DG(18:0/20:2(11Z,14Z)/0:0); catalysed by Lipin 1 (LPIN1)
6. Eicosadienoyl-CoA + DG(18:0/20:2(11Z,14Z)/0:0) => Coenzyme A + TG(18:0/20:2(11Z,14Z)/20:2(11Z,14Z)); catalysed by Diacylglycerol O-acyltransferase 1 (DGAT1)

Linked pathways:
Glycolysis via Dihydroxyacetone phosphate

Proteins:
Glycerol-3-phosphate dehydrogenase [NAD(+)], cytoplasmic (GPD1, Q5EA88); Dihydroxyacetone phosphate acyltransferase (GNPAT, A4IF87); Lipin 1 (LPIN1, E1BPE8); Diacylglycerol O-acyltransferase 1 (DGAT1, Q8MK44); 1-acyl-sn-glycerol-3-phosphate acyltransferase alpha (AGPAT1, Q95JH2)

Metabolites:
Coenzyme A; DG(18:0/20:2(11Z,14Z)/0:0); Dihydroxyacetone phosphate; Eicosadienoyl-CoA; Glycerol 3-phosphate; Hydrogen Ion; LPA(18:0/0:0); NAD; NADH; PA(18:0/20:2(11Z,14Z)); Phosphate; Stearoyl-CoA; TG(18:0/20:2(11Z,14Z)/20:2(11Z,14Z)); Water

Summary:
A triglyceride (TG, triacylglycerol, TAG, or triacylglyceride) is an ester derived from glycerol and three fatty acids. Triglycerides are the main constituents of body fat in humans and other animals, as well as vegetable fat. They are also present in the blood to enable the bidirectional transference of adipose fat and blood glucose from the liver, and are a major component of human skin oils (Wikipedia). De novo biosynthesis of triglycerides is also known as the phosphatidic acid pathway, and it is mainly associated with the liver and adipose tissue. All membrane-localized enzymes are coloured dark green in the image. First, dihydroxyacetone phosphate (or glycerone phosphate) from glycolysis is used by the cytosolic enzyme glycerol-3-phosphate dehydrogenase [NAD(+)] to synthesize sn-glycerol 3-phosphate. Second, the mitochondrial outer membrane enzyme glycerol-3-phosphate acyltransferase esterifies an acyl-group to the sn-1 position of sn-glycerol 3-phosphate to form 1-acyl-sn-glycerol 3-phosphate (lysophosphatidic acid or LPA). The next three steps are localized to the endoplasmic reticulum membrane. The enzyme 1-acyl-sn-glycerol-3-phosphate acyltransferase converts LPA into phosphatidic acid (1,2-diacyl-sn-glycerol 3-phosphate) by esterifying an acyl-group to the sn-2 position of the glycerol backbone. Next, magnesium-dependent phosphatidate phosphatase catalyzes the conversion of phosphatidic acid into diacylglycerol. Last, the enzyme diacylglycerol O-acyltransferase synthesizes triacylglycerol from diacylglycerol and a fatty acyl-CoA.

Pathway: De Novo Triacylglycerol Biosynthesis TG(18:0/20:2(11Z,14Z)/20:2(11Z,14Z)) (SMP0074728, PW075744)